A KEGG organism pathway
Organism: Salmonella enterica subsp. enterica serovar Typhimurium U288 (Prokaryotes > Bacteria > Enterobacteria > Salmonella)
Derived from the reference map by orthology, which does not show that the pathway is active here.
Only part of this genome's gene assignments is listed here.

Interactions and regulation (reference wiring, genes placed by orthology)
  STU288_08530 [ptsI] activates STU288_07415 [fruB] by phosphorylation.
  STU288_07415 [fruB] activates STU288_07405 [fruA]/STU288_16480 [fruA]/STU288_19520 [fruA] by phosphorylation.
  D-Glucose is linked to the complex of STU288_08535 [crr] + STU288_02345 [ptsG] (relation type not given).
  The complex of STU288_08535 [crr] + STU288_02345 [ptsG] is linked to D-Glucose 6-phosphate (relation type not given).
  D-Mannose is linked to the complex of STU288_05520 [manZ] + STU288_05515 [manY] + STU288_11490 [manXa]/STU288_05510 [manX] (relation type not given).
  The complex of STU288_05520 [manZ] + STU288_05515 [manY] + STU288_11490 [manXa]/STU288_05510 [manX] is linked to D-Mannose 6-phosphate (relation type not given).
  fruK is linked to beta-D-Fructose 1,6-bisphosphate (relation type not given).
  N-Acetyl-D-glucosamine is linked to STU288_10980 [nagE] (relation type not given).
  STU288_10980 [nagE] is linked to N-Acetyl-D-glucosamine 6-phosphate (relation type not given).
  Maltose/D-Glucose is linked to STU288_08535 [crr] (relation type not given).
  STU288_08535 [crr] is linked to Maltose 6'-phosphate/D-Glucose 6-phosphate (relation type not given).
  D-Glucose/D-Glucoside is linked to STU288_13955 [ptsG] (relation type not given).
  STU288_13955 [ptsG] is linked to D-Glucose 6-phosphate (relation type not given).
  Fructoselysine/Glucoselysine is linked to the complex of STU288_11505 [gfrD]/STU288_22765 [gfrD] + STU288_11500 [gfrC]/STU288_22760 [gfrC] + STU288_11495 [gfrB]/STU288_22755 [gfrB] + STU288_22750 [gfrA] (relation type not given).
  The complex of STU288_11505 [gfrD]/STU288_22765 [gfrD] + STU288_11500 [gfrC]/STU288_22760 [gfrC] + STU288_11495 [gfrB]/STU288_22755 [gfrB] + STU288_22750 [gfrA] is linked to Fructoselysine 6-phosphate/Glucoselysine-6-phosphate (relation type not given).
  Sucrose is linked to STU288_09205 [scrA] (relation type not given).
  STU288_09205 [scrA] is linked to Sucrose 6-phosphate (relation type not given).
  Arbutin/Salicin/Cellobiose is linked to STU288_08535 [crr] (relation type not given).
  STU288_08535 [crr] is linked to Arbutin 6-phosphate/Salicin 6-phosphate/6-Phospho-beta-D-glucosyl-(1,4)-D-glucose (relation type not given).
  Nitrogen is linked to STU288_16820 [ptsN] (relation type not given).
  alpha,alpha-Trehalose is linked to the complex of STU288_22335 [treB] + STU288_08535 [crr] (relation type not given).
  The complex of STU288_22335 [treB] + STU288_08535 [crr] is linked to alpha,alpha'-Trehalose 6-phosphate (relation type not given).
  N-Acetylmuramate is linked to STU288_08535 [crr] (relation type not given).
  STU288_08535 [crr] is linked to N-Acetylmuramic acid 6-phosphate (relation type not given).
  D-Sorbitol is linked to the complex of srlE + STU288_13920 [srlB]/STU288_14325 [srlB] + srlA (relation type not given).
  The complex of srlE + STU288_13920 [srlB]/STU288_14325 [srlB] + srlA is linked to Sorbitol 6-phosphate (relation type not given).
  Galactitol is linked to the complex of STU288_04410 [gatB]/STU288_16500 [gatB]/STU288_19115 [gatB] + STU288_04425 [gatA]/STU288_16495 [gatA]/STU288_19120 [gatA] (relation type not given).
  The complex of STU288_04410 [gatB]/STU288_16500 [gatB]/STU288_19115 [gatB] + STU288_04425 [gatA]/STU288_16495 [gatA]/STU288_19120 [gatA] is linked to Galactitol 1-phosphate (relation type not given).
  2-Amino-2-deoxy-D-gluconate is linked to the complex of STU288_19055 [dgaB] + STU288_19060 [dgaA] + STU288_19045 [dgaD] (relation type not given).
  The complex of STU288_19055 [dgaB] + STU288_19060 [dgaA] + STU288_19045 [dgaD] is linked to D-Glucosaminate-6-phosphate (relation type not given).
  Mannitol is linked to STU288_18615 [mtlA] (relation type not given).
  STU288_18615 [mtlA] is linked to D-Mannitol 1-phosphate (relation type not given).
  Ascorbate is linked to the complex of STU288_08100 [ulaC]/STU288_22005 [ulaC] + STU288_08095 [ulaB]/STU288_09980 [ulaB]/STU288_22000 [ulaB] (relation type not given).
  The complex of STU288_08100 [ulaC]/STU288_22005 [ulaC] + STU288_08095 [ulaB]/STU288_09980 [ulaB]/STU288_22000 [ulaB] is linked to L-Ascorbate 6-phosphate (relation type not given).
  Cellobiose/Chitobiose is linked to the complex of STU288_02890 [celB] + STU288_02885 [celA] + STU288_02895 [celC] (relation type not given).
  The complex of STU288_02890 [celB] + STU288_02885 [celA] + STU288_02895 [celC] is linked to N,N'-Diacetylchitobiose 6'-phosphate/6-Phospho-beta-D-glucosyl-(1,4)-D-glucose (relation type not given).

Genes
  fruK (STU288_07410): 1-phosphofructokinase [K00882; EC 2.7.1.56]
  STU288_02895: PTS system N,N'-diacetylchitobiose-specific transporter subunit IIA [K02759; EC 2.7.1.196, 2.7.1.205]
  STU288_02885: PTS system N,N'-diacetylchitobiose-specific transporter subunit IIB [K02760; EC 2.7.1.196, 2.7.1.205]
  STU288_02890: PTS system N,N'-diacetylchitobiose-specific transporter subunit IIC [K02761]
  STU288_07405: PTS system fructose-specific transporter subunits IIBC [K02770; EC 2.7.1.202]
  STU288_16480: PTS system fructose-specific transporter subunit IIBC [K02770; EC 2.7.1.202]
  STU288_19520: PTS system, fructose-specific IIBC component [K02770; EC 2.7.1.202]
  STU288_04425: putative phosphotransferase enzyme [K02773; EC 2.7.1.200]
  STU288_16495: PTS system galactitol-specific transporter subunit IIA [K02773; EC 2.7.1.200]
  STU288_19120: phosphoenolpyruvate-dependent sugar phosphotransferase system, eiia 2 [K02773; EC 2.7.1.200]
  STU288_04410: putative phosphotransferase enzyme [K02774; EC 2.7.1.200]
  STU288_16500: PTS system galactitol-specific transporter subunit IIB [K02774; EC 2.7.1.200]
  STU288_19115: PTS system transporter subunit IIB [K02774; EC 2.7.1.200]
  STU288_08535: PTS system glucose-specific transporter subunit IIA [K02777; EC 2.7.1.-]
  STU288_02345: PTS glucose-specific subunit IIBC [K02779; EC 2.7.1.199]
  STU288_13920: PTS system glucitol/sorbitol-specific transporter subunit IIA [K02781; EC 2.7.1.198]
  STU288_14325: PTS system glucitol/sorbitol-specific transporter subunit IIA [K02781; EC 2.7.1.198]
  srlE (STU288_13925): PTS system glucitol/sorbitol-specific transporter subunit IIB [K02782; EC 2.7.1.198]
  srlE (STU288_14320): PTS system glucitol/sorbitol-specific transporter subunit IIB [K02782; EC 2.7.1.198]
  srlA (STU288_13915): glucitol/sorbitol PTS system EIIC component [K02783]
  srlA (STU288_14315): glucitol/sorbitol PTS system EIIC component [K02783]
  STU288_11490: putative PTS system, mannose-specific II component [K02793; EC 2.7.1.191]
  STU288_05510: PTS system mannose-specific transporter subunits IIAB [K02794; EC 2.7.1.191]
  STU288_05515: PTS system mannose-specific transporter subunit IIC [K02795]
  STU288_05520: PTS system mannose-specific transporter subunit IID [K02796]
  STU288_18615: PTS system mannitol-specific transporter subunit IICBA [K02800; EC 2.7.1.197]
  STU288_10980: PTS system N-acetyl glucosamine specific transporter subunits IIABC [K02804; EC 2.7.1.193]
  STU288_16820: PTS system nitrogen regulatory protein IIA(Ntr) [K02806; EC 2.7.1.-]
  STU288_09205: PTS system transporter subunit EIIC [K02810; EC 2.7.1.211]
  STU288_22335: PTS system trehalose(maltose)-specific transporter subunits IIBC [K02819; EC 2.7.1.201]
  STU288_08100: sugar phosphotransferase component II A [K02821; EC 2.7.1.194]
  STU288_22005: PTS system L-ascorbate-specific transporter subunit IIA [K02821; EC 2.7.1.194]
  STU288_08095: putative sugar phosphotransferase component IIB [K02822; EC 2.7.1.194]
  STU288_09980: putative phosphotransferase enzyme II, B component [K02822; EC 2.7.1.194]
  STU288_22000: PTS system L-ascorbate-specific transporter subunit IIB [K02822; EC 2.7.1.194]
  STU288_08530: phosphoenolpyruvate-protein phosphotransferase [K08483; EC 2.7.3.9]
  STU288_15180: phosphoenolpyruvate-protein phosphotransferase [K08484; EC 2.7.3.9]
  STU288_07415: bifunctional PTS system fructose-specific transporter subunit IIA/HPr protein [K11183; EC 2.7.1.202]
  STU288_19060: PTS system fructose IIA component [K17464; EC 2.7.1.203]
  STU288_19055: PTS system transporter protein [K17465; EC 2.7.1.203]
  STU288_19045: Mannose permease IID component PTS system [K17467]
  STU288_22750: fructoselysine/glucoselysine PTS system EIIA component [K19506; EC 2.7.1.-]
  STU288_11495: fructoselysine/glucoselysine PTS system EIIB component [K19507; EC 2.7.1.-]
  STU288_22755: fructoselysine/glucoselysine PTS system EIIB component [K19507; EC 2.7.1.-]
  STU288_11500: fructoselysine/glucoselysine PTS system EIIC component [K19508]
  STU288_22760: fructoselysine/glucoselysine PTS system EIIC component [K19508]
  STU288_11505: fructoselysine/glucoselysine PTS system EIID component [K19509]
  STU288_22765: fructoselysine/glucoselysine PTS system EIID component [K19509]
  STU288_13955: putative phosphotransferase system IIC component [K20118; EC 2.7.1.199]

The pathway described above: Phosphotransferase system (PTS) - Salmonella enterica subsp. enterica serovar Typhimurium U288
KEGG pathway setu02060
Class: Environmental Information Processing > Membrane transport
